gliotoxin biosynthesis in Diaphorobacter nitroreducens
Subsystem of Diaphorobacter-nitroreducens (paromita98/RECONSTRUCTION-OF-GENOME-SCALE-METABOLIC-MODEL), a genome-scale metabolic model of Diaphorobacter nitroreducens. It holds 23 reactions and 1 gene.

- S-(2,2-Dichloro-1-hydroxy)ethyl glutathione -> GSH + 2,2-Dichloroacetaldehyde in the cytosol. S-(2,2-dichloro-1-hydroxy)ethyl-glutathione 2,2-dichloroacetaldehyde-lyase (glutathione-forming) (EC 2.5.1.18), encoded by NZ_CP016278_1_3197224_3197829. KEGG R07091; MetaNetX MNXR110799.
- GSH + (1R,2S)-Naphthalene epoxide <-> (1R)-Hydroxy-(2R)-glutathionyl-1,2-dihydronaphthalene in the cytosol. (1R)-hydroxy-(2R)-glutathionyl-1,2-dihydronaphthalene glutathione-lyase (epoxide-forming) (EC 2.5.1.18), encoded by NZ_CP016278_1_3197224_3197829. KEGG R07002; MetaNetX MNXR110715.
- GSH + (1S,2R)-Naphthalene epoxide <-> (1R)-Glutathionyl-(2R)-hydroxy-1,2-dihydronaphthalene in the cytosol. (1R)-glutathionyl-(2R)-hydroxy-1,2-dihydronaphthalene glutathione-lyase (epoxide-forming) (EC 2.5.1.18), encoded by NZ_CP016278_1_3197224_3197829. KEGG R07003; MetaNetX MNXR110716.
- GSH + (1S,2R)-Naphthalene epoxide <-> (1S)-Hydroxy-(2S)-glutathionyl-1,2-dihydronaphthalene in the cytosol. (1S)-hydroxy-(2S)-glutathionyl-1,2-dihydronaphthalene glutathione-lyase (epoxide-forming) (EC 2.5.1.18), encoded by NZ_CP016278_1_3197224_3197829. KEGG R07004; MetaNetX MNXR110717.
- GSH + 1-Nitronaphthalene-7,8-oxide <-> 1-Nitro-7-hydroxy-8-glutathionyl-7,8-dihydronaphthalene in the cytosol. 1-nitro-7-hydroxy-8-glutathionyl-7,8-dihydronaphthalene glutathione-lyase (epoxide-forming) (EC 2.5.1.18), encoded by NZ_CP016278_1_3197224_3197829. KEGG R07023; MetaNetX MNXR110735.
- GSH + 1-Nitronaphthalene-7,8-oxide <-> 1-Nitro-7-glutathionyl-8-hydroxy-7,8-dihydronaphthalene in the cytosol. 1-nitro-7-glutathionyl-8-hydroxy-7,8-dihydronaphthalene glutathione-lyase (epoxide-forming) (EC 2.5.1.18), encoded by NZ_CP016278_1_3197224_3197829. KEGG R07024; MetaNetX MNXR110736.
- GSH + 1-Nitronaphthalene-5,6-oxide <-> 1-Nitro-5-hydroxy-6-glutathionyl-5,6-dihydronaphthalene in the cytosol. 1-nitro-5-hydroxy-6-glutathionyl-5,6-dihydronaphthalene glutathione-lyase (epoxide-forming) (EC 2.5.1.18), encoded by NZ_CP016278_1_3197224_3197829. KEGG R07025; MetaNetX MNXR110737.
- GSH + 1-Nitronaphthalene-5,6-oxide <-> 1-Nitro-5-glutathionyl-6-hydroxy-5,6-dihydronaphthalene in the cytosol. 1-nitro-5-glutathionyl-6-hydroxy-5,6-dihydronaphthalene glutathione-lyase (epoxide-forming) (EC 2.5.1.18), encoded by NZ_CP016278_1_3197224_3197829. KEGG R07026; MetaNetX MNXR110738.
- GSH + Bromobenzene-3,4-oxide <-> 3,4-Dihydro-3-hydroxy-4-S-glutathionyl bromobenzene in the cytosol. 3,4-dihydro-3-hydroxy-4-S-glutathionyl bromobenzene glutathione-lyase (epoxide-forming) (EC 2.5.1.18), encoded by NZ_CP016278_1_3197224_3197829. KEGG R07069; MetaNetX MNXR110777.
- GSH + Bromobenzene-2,3-oxide <-> 2,3-Dihydro-2-S-glutathionyl-3-hydroxy bromobenzene in the cytosol. 2,3-dihydro-2-S-glutathionyl-3-hydroxy bromobenzene glutathione-lyase (epoxide-forming) (EC 2.5.1.18), encoded by NZ_CP016278_1_3197224_3197829. KEGG R07070; MetaNetX MNXR110778.
- GSH + Benzo[a]pyrene-4,5-oxide <-> 4,5-Dihydro-4-hydroxy-5-S-glutathionyl-benzo[a]pyrene in the cytosol. 4,5-dihydro-4-hydroxy-5-S-glutathionyl-benzo[a]pyrene glutathione-lyase (epoxide-forming) (EC 2.5.1.18), encoded by NZ_CP016278_1_3197224_3197829. KEGG R07083; MetaNetX MNXR110791.
- GSH + Benzo[a]pyrene-7,8-diol <-> H2O + 7,8-Dihydro-7-hydroxy-8-S-glutathionyl-benzo[a]pyrene in the cytosol. 7,8-dihydro-7-hydroxy-8-S-glutathionyl-benzo[a]pyrene hydrolase (EC 2.5.1.18), encoded by NZ_CP016278_1_3197224_3197829. KEGG R07084; MetaNetX MNXR110792.
- GSH + Benzo[a]pyrene-cis-7,8-dihydrodiol <-> H2O + 7,8-Dihydro-7-hydroxy-8-S-glutathionyl-benzo[a]pyrene in the cytosol. 7,8-dihydro-7-hydroxy-8-S-glutathionyl-benzo[a]pyrene hydrolase (EC 2.5.1.18), encoded by NZ_CP016278_1_3197224_3197829.
- GSH + 2,2-Dichlorooxirane <-> H+ + Cl- + 2-(S-Glutathionyl)acetyl chloride in the cytosol. 1,1-dichloroethylene-epoxide:glutathione S-(chloroepoxyethyl)transferase [2-(S-glutathionyl)acetyl-chloride-forming] (EC 2.5.1.18), encoded by NZ_CP016278_1_3197224_3197829. KEGG R07092; MetaNetX MNXR110800.
- GSH + Chloroacetyl chloride <-> H+ + Cl- + S-(2-Chloroacetyl)glutathione in the cytosol. chloroacetyl-chloride:glutathione S-chloroacetyltransferase (EC 2.5.1.18), encoded by NZ_CP016278_1_3197224_3197829. KEGG R07093; MetaNetX MNXR110801.
- GSH + TCE <-> H+ + Cl- + DCVG in the cytosol. trichloroethene:glutathione S-(1,2-dichlorovinyl)transferase (EC 2.5.1.18), encoded by NZ_CP016278_1_3197224_3197829. KEGG R07100; MetaNetX MNXR110808.
- GSH + 2-(S-Glutathionyl)acetyl chloride <-> H+ + Cl- + 2-(S-Glutathionyl)acetyl glutathione in the cytosol. 2-(S-glutathionyl)acetyl-chloride:glutathione 2-(S-glutathionyl)acetyltransferase (EC 2.5.1.18), encoded by NZ_CP016278_1_3197224_3197829. KEGG R07094; MetaNetX MNXR110802.
- GSH + 1,2-Dibromoethane <-> H+ + 2 HBr + Glutathione episulfonium ion in the cytosol. 1,2-dibromoethane:glutathione ethylenetransferase (episulfonium-forming) (EC 2.5.1.18), encoded by NZ_CP016278_1_3197224_3197829. KEGG R07113; MetaNetX MNXR110821.
- GSH + 2-Bromoacetaldehyde <-> H+ + HBr + S-(Formylmethyl)glutathione in the cytosol. 2-bromoacetaldehyde:glutathione S-(formylmethyl)transferase (EC 2.5.1.18), encoded by NZ_CP016278_1_3197224_3197829. KEGG R07116; MetaNetX MNXR110824.
- GSH + RX <-> H+ + HX + R-S-Glutathione in the cytosol. RX:glutathione R-transferase (EC 2.5.1.18), encoded by NZ_CP016278_1_3197224_3197829.
- GSH + R-CN <-> H+ + HCN + R-S-Glutathione in the cytosol. R-nitrile:glutathione R-transferase (EC 2.5.1.18), encoded by NZ_CP016278_1_3197224_3197829. KEGG R08511; MetaNetX MNXR112054.
- GSH + Aldophosphamide -> H2O + 4-Glutathionyl cyclophosphamide in the cytosol. 4-glutathionyl cyclophosphamide hydrolase (EC 2.5.1.18), encoded by NZ_CP016278_1_3197224_3197829. KEGG R08280; MetaNetX MNXR111835.
- GSH + 2,3-Epoxyaflatoxin B1 <-> Aflatoxin B1exo-8,9-epoxide-GSH in the cytosol. glutathione-S-transferase (EC 2.5.1.18), encoded by NZ_CP016278_1_3197224_3197829.